Keratan sulfate biosynthesis in Homo sapiens (part 1 of 2)
Subsystem of ecModel_batch (SysBioChalmers/EnzymeConstrained_humanModels), a genome-scale metabolic model of Homo sapiens. It holds 342 reactions and 23 genes.

- CMP-N-acetylneuraminate + l2fn2m2masn → pmet_HMR_7335 in the Golgi apparatus. (arm), encoded by ST3GAL4 or ST3GAL3.
- 0.00047081 prot_Q11206 [extracellular] + pmet_HMR_7335 [Golgi apparatus] → CMP [Golgi apparatus] + H+ [Golgi apparatus] + keratan sulfate I biosynthesis, precursor 1 [Golgi apparatus]. (No1), encoded by ST3GAL4.
- keratan sulfate I biosynthesis, precursor 1 + UDP-N-acetylglucosamine → pmet_HMR_7336 in the Golgi apparatus. (arm), encoded by B3GNT7 or B3GNT2 or B4GAT1 or QTGAL or B3GNT4 or B3GNT8 or B3GNT3 or ENSG00000277033.
- 0.00029869 prot_Q8NFL0 [extracellular] + pmet_HMR_7336 [Golgi apparatus] → H+ [Golgi apparatus] + keratan sulfate I biosynthesis, precursor 2 [Golgi apparatus] + UDP [Golgi apparatus]. (No1), encoded by B3GNT7.
- keratan sulfate I biosynthesis, precursor 2 + UDP-galactose → pmet_HMR_7337 in the Golgi apparatus. (arm), encoded by B4GALT1 or B4GALT2 or B4GALT5 or B4GALT3.
- 5.4616e-08 prot_P15291 [extracellular] + pmet_HMR_7337 [Golgi apparatus] → H+ [Golgi apparatus] + keratan sulfate I biosynthesis, precursor 3 [Golgi apparatus] + UDP [Golgi apparatus]. (No1), encoded by B4GALT1.
- keratan sulfate I biosynthesis, precursor 3 + UDP-N-acetylglucosamine → pmet_HMR_7338 in the Golgi apparatus. (arm), encoded by B3GNT7 or B3GNT2 or B4GAT1 or QTGAL or B3GNT4 or B3GNT8 or B3GNT3 or ENSG00000277033.
- 0.00029869 prot_Q8NFL0 [extracellular] + pmet_HMR_7338 [Golgi apparatus] → H+ [Golgi apparatus] + keratan sulfate I biosynthesis, precursor 4 [Golgi apparatus] + UDP [Golgi apparatus]. (No1), encoded by B3GNT7.
- keratan sulfate I biosynthesis, precursor 4 + PAPS → pmet_HMR_7339 in the Golgi apparatus. (arm), encoded by CHST5 or CHST4 or CHST2 or CHST6.
- 0.00053419 prot_Q9GZS9 [extracellular] + pmet_HMR_7339 [Golgi apparatus] → keratan sulfate I biosynthesis, precursor 5 [Golgi apparatus] + PAP [Golgi apparatus]. (No1), encoded by CHST5.
- keratan sulfate I biosynthesis, precursor 5 + UDP-galactose → pmet_HMR_7340 in the Golgi apparatus. (arm), encoded by B4GALT1 or B4GALT2 or B4GALT5 or B4GALT3.
- 5.4616e-08 prot_P15291 [extracellular] + pmet_HMR_7340 [Golgi apparatus] → H+ [Golgi apparatus] + keratan sulfate I biosynthesis, precursor 6 [Golgi apparatus] + UDP [Golgi apparatus]. (No1), encoded by B4GALT1.
- keratan sulfate I biosynthesis, precursor 6 + UDP-N-acetylglucosamine → pmet_HMR_7341 in the Golgi apparatus. (arm), encoded by B3GNT7 or B3GNT2 or B4GAT1 or QTGAL or B3GNT4 or B3GNT8 or B3GNT3 or ENSG00000277033.
- 0.00029869 prot_Q8NFL0 [extracellular] + pmet_HMR_7341 [Golgi apparatus] → H+ [Golgi apparatus] + keratan sulfate I biosynthesis, precursor 7 [Golgi apparatus] + UDP [Golgi apparatus]. (No1), encoded by B3GNT7.
- keratan sulfate I biosynthesis, precursor 7 + PAPS → pmet_HMR_7342 in the Golgi apparatus. (arm), encoded by CHST5 or CHST4 or CHST2 or CHST6.
- 0.00053419 prot_Q9GZS9 [extracellular] + pmet_HMR_7342 [Golgi apparatus] → keratan sulfate I biosynthesis, precursor 8 [Golgi apparatus] + PAP [Golgi apparatus]. (No1), encoded by CHST5.
- keratan sulfate I biosynthesis, precursor 8 + UDP-galactose → pmet_HMR_7343 in the Golgi apparatus. (arm), encoded by B4GALT1 or B4GALT2 or B4GALT5 or B4GALT3.
- 5.4616e-08 prot_P15291 [extracellular] + pmet_HMR_7343 [Golgi apparatus] → H+ [Golgi apparatus] + keratan sulfate I biosynthesis, precursor 9 [Golgi apparatus] + UDP [Golgi apparatus]. (No1), encoded by B4GALT1.
- keratan sulfate I biosynthesis, precursor 9 + UDP-N-acetylglucosamine → pmet_HMR_7344 in the Golgi apparatus. (arm), encoded by B3GNT7 or B3GNT2 or B4GAT1 or QTGAL or B3GNT4 or B3GNT8 or B3GNT3 or ENSG00000277033.
- 0.00029869 prot_Q8NFL0 [extracellular] + pmet_HMR_7344 [Golgi apparatus] → H+ [Golgi apparatus] + keratan sulfate I biosynthesis, precursor 10 [Golgi apparatus] + UDP [Golgi apparatus]. (No1), encoded by B3GNT7.
- keratan sulfate I biosynthesis, precursor 10 + PAPS → pmet_HMR_7345 in the Golgi apparatus. (arm), encoded by CHST5 or CHST4 or CHST2 or CHST6.
- 0.00053419 prot_Q9GZS9 [extracellular] + pmet_HMR_7345 [Golgi apparatus] → keratan sulfate I biosynthesis, precursor 11 [Golgi apparatus] + PAP [Golgi apparatus]. (No1), encoded by CHST5.
- keratan sulfate I biosynthesis, precursor 11 + UDP-galactose → pmet_HMR_7346 in the Golgi apparatus. (arm), encoded by B4GALT1 or B4GALT2 or B4GALT5 or B4GALT3.
- 5.4616e-08 prot_P15291 [extracellular] + pmet_HMR_7346 [Golgi apparatus] → H+ [Golgi apparatus] + keratan sulfate I biosynthesis, precursor 12 [Golgi apparatus] + UDP [Golgi apparatus]. (No1), encoded by B4GALT1.
- keratan sulfate I biosynthesis, precursor 12 + UDP-N-acetylglucosamine → pmet_HMR_7347 in the Golgi apparatus. (arm), encoded by B3GNT7 or B3GNT2 or B4GAT1 or QTGAL or B3GNT4 or B3GNT8 or B3GNT3 or ENSG00000277033.
- 0.00029869 prot_Q8NFL0 [extracellular] + pmet_HMR_7347 [Golgi apparatus] → H+ [Golgi apparatus] + keratan sulfate I biosynthesis, precursor 13 [Golgi apparatus] + UDP [Golgi apparatus]. (No1), encoded by B3GNT7.
- keratan sulfate I biosynthesis, precursor 13 + PAPS → pmet_HMR_7348 in the Golgi apparatus. (arm), encoded by CHST5 or CHST4 or CHST2 or CHST6.
- 0.00053419 prot_Q9GZS9 [extracellular] + pmet_HMR_7348 [Golgi apparatus] → keratan sulfate I biosynthesis, precursor 14 [Golgi apparatus] + PAP [Golgi apparatus]. (No1), encoded by CHST5.
- keratan sulfate I biosynthesis, precursor 14 + UDP-galactose → pmet_HMR_7349 in the Golgi apparatus. (arm), encoded by B4GALT1 or B4GALT2 or B4GALT5 or B4GALT3.
- 5.4616e-08 prot_P15291 [extracellular] + pmet_HMR_7349 [Golgi apparatus] → H+ [Golgi apparatus] + keratan sulfate I biosynthesis, precursor 15 [Golgi apparatus] + UDP [Golgi apparatus]. (No1), encoded by B4GALT1.
- keratan sulfate I biosynthesis, precursor 15 + UDP-N-acetylglucosamine → pmet_HMR_7350 in the Golgi apparatus. (arm), encoded by B3GNT7 or B3GNT2 or B4GAT1 or QTGAL or B3GNT4 or B3GNT8 or B3GNT3 or ENSG00000277033.
- 0.00029869 prot_Q8NFL0 [extracellular] + pmet_HMR_7350 [Golgi apparatus] → H+ [Golgi apparatus] + keratan sulfate I biosynthesis, precursor 16 [Golgi apparatus] + UDP [Golgi apparatus]. (No1), encoded by B3GNT7.
- keratan sulfate I biosynthesis, precursor 16 + PAPS → pmet_HMR_7351 in the Golgi apparatus. (arm), encoded by CHST5 or CHST4 or CHST2 or CHST6.
- 0.00053419 prot_Q9GZS9 [extracellular] + pmet_HMR_7351 [Golgi apparatus] → keratan sulfate I biosynthesis, precursor 17 [Golgi apparatus] + PAP [Golgi apparatus]. (No1), encoded by CHST5.
- keratan sulfate I biosynthesis, precursor 17 + UDP-galactose → pmet_HMR_7352 in the Golgi apparatus. (arm), encoded by B4GALT1 or B4GALT2 or B4GALT5 or B4GALT3.
- 5.4616e-08 prot_P15291 [extracellular] + pmet_HMR_7352 [Golgi apparatus] → H+ [Golgi apparatus] + keratan sulfate I biosynthesis, precursor 18 [Golgi apparatus] + UDP [Golgi apparatus]. (No1), encoded by B4GALT1.
- keratan sulfate I biosynthesis, precursor 18 + UDP-N-acetylglucosamine → pmet_HMR_7353 in the Golgi apparatus. (arm), encoded by B3GNT7 or B3GNT2 or B4GAT1 or QTGAL or B3GNT4 or B3GNT8 or B3GNT3 or ENSG00000277033.
- 0.00029869 prot_Q8NFL0 [extracellular] + pmet_HMR_7353 [Golgi apparatus] → H+ [Golgi apparatus] + keratan sulfate I biosynthesis, precursor 19 [Golgi apparatus] + UDP [Golgi apparatus]. (No1), encoded by B3GNT7.
- keratan sulfate I biosynthesis, precursor 19 + PAPS → pmet_HMR_7354 in the Golgi apparatus. (arm), encoded by CHST5 or CHST4 or CHST2 or CHST6.
- 0.00053419 prot_Q9GZS9 [extracellular] + pmet_HMR_7354 [Golgi apparatus] → keratan sulfate I biosynthesis, precursor 20 [Golgi apparatus] + PAP [Golgi apparatus]. (No1), encoded by CHST5.
- keratan sulfate I biosynthesis, precursor 20 + UDP-galactose → pmet_HMR_7355 in the Golgi apparatus. (arm), encoded by B4GALT1 or B4GALT2 or B4GALT5 or B4GALT3.
- 5.4616e-08 prot_P15291 [extracellular] + pmet_HMR_7355 [Golgi apparatus] → H+ [Golgi apparatus] + keratan sulfate I biosynthesis, precursor 21 [Golgi apparatus] + UDP [Golgi apparatus]. (No1), encoded by B4GALT1.
- keratan sulfate I biosynthesis, precursor 21 + UDP-N-acetylglucosamine → pmet_HMR_7356 in the Golgi apparatus. (arm), encoded by B3GNT7 or B3GNT2 or B4GAT1 or QTGAL or B3GNT4 or B3GNT8 or B3GNT3 or ENSG00000277033.
- 0.00029869 prot_Q8NFL0 [extracellular] + pmet_HMR_7356 [Golgi apparatus] → H+ [Golgi apparatus] + keratan sulfate I biosynthesis, precursor 22 [Golgi apparatus] + UDP [Golgi apparatus]. (No1), encoded by B3GNT7.
- keratan sulfate I biosynthesis, precursor 22 + PAPS → pmet_HMR_7357 in the Golgi apparatus. (arm), encoded by CHST5 or CHST4 or CHST2 or CHST6.
- 0.00053419 prot_Q9GZS9 [extracellular] + pmet_HMR_7357 [Golgi apparatus] → keratan sulfate I biosynthesis, precursor 23 [Golgi apparatus] + PAP [Golgi apparatus]. (No1), encoded by CHST5.
- keratan sulfate I biosynthesis, precursor 23 + UDP-galactose → pmet_HMR_7358 in the Golgi apparatus. (arm), encoded by B4GALT1 or B4GALT2 or B4GALT5 or B4GALT3.
- 5.4616e-08 prot_P15291 [extracellular] + pmet_HMR_7358 [Golgi apparatus] → H+ [Golgi apparatus] + keratan sulfate I biosynthesis, precursor 24 [Golgi apparatus] + UDP [Golgi apparatus]. (No1), encoded by B4GALT1.
- keratan sulfate I biosynthesis, precursor 24 + UDP-N-acetylglucosamine → pmet_HMR_7359 in the Golgi apparatus. (arm), encoded by B3GNT7 or B3GNT2 or B4GAT1 or QTGAL or B3GNT4 or B3GNT8 or B3GNT3 or ENSG00000277033.
- 0.00029869 prot_Q8NFL0 [extracellular] + pmet_HMR_7359 [Golgi apparatus] → H+ [Golgi apparatus] + keratan sulfate I biosynthesis, precursor 25 [Golgi apparatus] + UDP [Golgi apparatus]. (No1), encoded by B3GNT7.
- keratan sulfate I biosynthesis, precursor 25 + PAPS → pmet_HMR_7360 in the Golgi apparatus. (arm), encoded by CHST5 or CHST4 or CHST2 or CHST6.
- 0.00053419 prot_Q9GZS9 [extracellular] + pmet_HMR_7360 [Golgi apparatus] → keratan sulfate I biosynthesis, precursor 26 [Golgi apparatus] + PAP [Golgi apparatus]. (No1), encoded by CHST5.
- keratan sulfate I biosynthesis, precursor 26 + UDP-galactose → pmet_HMR_7361 in the Golgi apparatus. (arm), encoded by B4GALT1 or B4GALT2 or B4GALT5 or B4GALT3.
- 5.4616e-08 prot_P15291 [extracellular] + pmet_HMR_7361 [Golgi apparatus] → H+ [Golgi apparatus] + keratan sulfate I biosynthesis, precursor 27 [Golgi apparatus] + UDP [Golgi apparatus]. (No1), encoded by B4GALT1.
- keratan sulfate I biosynthesis, precursor 27 + UDP-N-acetylglucosamine → pmet_HMR_7362 in the Golgi apparatus. (arm), encoded by B3GNT7 or B3GNT2 or B4GAT1 or QTGAL or B3GNT4 or B3GNT8 or B3GNT3 or ENSG00000277033.
- 0.00029869 prot_Q8NFL0 [extracellular] + pmet_HMR_7362 [Golgi apparatus] → H+ [Golgi apparatus] + keratan sulfate I biosynthesis, precursor 28 [Golgi apparatus] + UDP [Golgi apparatus]. (No1), encoded by B3GNT7.
- keratan sulfate I biosynthesis, precursor 28 + PAPS → pmet_HMR_7363 in the Golgi apparatus. (arm), encoded by CHST5 or CHST4 or CHST2 or CHST6.
- 0.00053419 prot_Q9GZS9 [extracellular] + pmet_HMR_7363 [Golgi apparatus] → keratan sulfate I biosynthesis, precursor 29 [Golgi apparatus] + PAP [Golgi apparatus]. (No1), encoded by CHST5.
- keratan sulfate I biosynthesis, precursor 29 + UDP-galactose → pmet_HMR_7364 in the Golgi apparatus. (arm), encoded by B4GALT1 or B4GALT2 or B4GALT5 or B4GALT3.
- 5.4616e-08 prot_P15291 [extracellular] + pmet_HMR_7364 [Golgi apparatus] → H+ [Golgi apparatus] + keratan sulfate I biosynthesis, precursor 30 [Golgi apparatus] + UDP [Golgi apparatus]. (No1), encoded by B4GALT1.
- keratan sulfate I biosynthesis, precursor 30 + UDP-N-acetylglucosamine → pmet_HMR_7365 in the Golgi apparatus. (arm), encoded by B3GNT7 or B3GNT2 or B4GAT1 or QTGAL or B3GNT4 or B3GNT8 or B3GNT3 or ENSG00000277033.
- 0.00029869 prot_Q8NFL0 [extracellular] + pmet_HMR_7365 [Golgi apparatus] → H+ [Golgi apparatus] + keratan sulfate I biosynthesis, precursor 31 [Golgi apparatus] + UDP [Golgi apparatus]. (No1), encoded by B3GNT7.
- keratan sulfate I biosynthesis, precursor 31 + PAPS → pmet_HMR_7366 in the Golgi apparatus. (arm), encoded by CHST5 or CHST4 or CHST2 or CHST6.
- 0.00053419 prot_Q9GZS9 [extracellular] + pmet_HMR_7366 [Golgi apparatus] → keratan sulfate I biosynthesis, precursor 32 [Golgi apparatus] + PAP [Golgi apparatus]. (No1), encoded by CHST5.
- keratan sulfate I biosynthesis, precursor 32 + UDP-galactose → pmet_HMR_7367 in the Golgi apparatus. (arm), encoded by B4GALT1 or B4GALT2 or B4GALT5 or B4GALT3.
- 5.4616e-08 prot_P15291 [extracellular] + pmet_HMR_7367 [Golgi apparatus] → H+ [Golgi apparatus] + keratan sulfate I biosynthesis, precursor 33 [Golgi apparatus] + UDP [Golgi apparatus]. (No1), encoded by B4GALT1.
- keratan sulfate I biosynthesis, precursor 33 + UDP-N-acetylglucosamine → pmet_HMR_7368 in the Golgi apparatus. (arm), encoded by B3GNT7 or B3GNT2 or B4GAT1 or QTGAL or B3GNT4 or B3GNT8 or B3GNT3 or ENSG00000277033.
- 0.00029869 prot_Q8NFL0 [extracellular] + pmet_HMR_7368 [Golgi apparatus] → H+ [Golgi apparatus] + keratan sulfate I biosynthesis, precursor 34 [Golgi apparatus] + UDP [Golgi apparatus]. (No1), encoded by B3GNT7.
- keratan sulfate I biosynthesis, precursor 34 + PAPS → pmet_HMR_7369 in the Golgi apparatus. (arm), encoded by CHST5 or CHST4 or CHST2 or CHST6.
- 0.00053419 prot_Q9GZS9 [extracellular] + pmet_HMR_7369 [Golgi apparatus] → keratan sulfate I biosynthesis, precursor 35 [Golgi apparatus] + PAP [Golgi apparatus]. (No1), encoded by CHST5.
- keratan sulfate I biosynthesis, precursor 35 + UDP-galactose → pmet_HMR_7370 in the Golgi apparatus. (arm), encoded by B4GALT1 or B4GALT2 or B4GALT5 or B4GALT3.
- 5.4616e-08 prot_P15291 [extracellular] + pmet_HMR_7370 [Golgi apparatus] → H+ [Golgi apparatus] + keratan sulfate I biosynthesis, precursor 36 [Golgi apparatus] + UDP [Golgi apparatus]. (No1), encoded by B4GALT1.
- keratan sulfate I biosynthesis, precursor 36 + PAPS → pmet_HMR_7371 in the Golgi apparatus. (arm), encoded by CHST3 or CHST7 or CHST1.
- 1.0769 prot_Q7LGC8 [extracellular] + pmet_HMR_7371 [Golgi apparatus] → keratan sulfate I [Golgi apparatus] + PAP [Golgi apparatus]. (No1), encoded by CHST3.
- 1.0769 prot_Q9NS84 [extracellular] + pmet_HMR_7371 [Golgi apparatus] → keratan sulfate I [Golgi apparatus] + PAP [Golgi apparatus]. (No2), encoded by CHST7.
- pmet_HMR_7371 [Golgi apparatus] + 5.3419 prot_O43916 [extracellular] → keratan sulfate I [Golgi apparatus] + PAP [Golgi apparatus]. (No3), encoded by CHST1.
- 5.4616e-08 prot_O60909 [extracellular] + pmet_HMR_7370 [Golgi apparatus] → H+ [Golgi apparatus] + keratan sulfate I biosynthesis, precursor 36 [Golgi apparatus] + UDP [Golgi apparatus]. (No2), encoded by B4GALT2.
- 5.4616e-08 prot_O43286 [extracellular] + pmet_HMR_7370 [Golgi apparatus] → H+ [Golgi apparatus] + keratan sulfate I biosynthesis, precursor 36 [Golgi apparatus] + UDP [Golgi apparatus]. (No3), encoded by B4GALT5.
- 5.4616e-08 prot_O60512 [extracellular] + pmet_HMR_7370 [Golgi apparatus] → H+ [Golgi apparatus] + keratan sulfate I biosynthesis, precursor 36 [Golgi apparatus] + UDP [Golgi apparatus]. (No4), encoded by B4GALT3.
- 0.00053419 prot_Q8NCG5 [extracellular] + pmet_HMR_7369 [Golgi apparatus] → keratan sulfate I biosynthesis, precursor 35 [Golgi apparatus] + PAP [Golgi apparatus]. (No2), encoded by CHST4.
- 0.00053419 prot_Q9Y4C5 [extracellular] + pmet_HMR_7369 [Golgi apparatus] → keratan sulfate I biosynthesis, precursor 35 [Golgi apparatus] + PAP [Golgi apparatus]. (No3), encoded by CHST2.
- 0.00053419 prot_Q9GZX3 [extracellular] + pmet_HMR_7369 [Golgi apparatus] → keratan sulfate I biosynthesis, precursor 35 [Golgi apparatus] + PAP [Golgi apparatus]. (No4), encoded by CHST6.
- 0.0015694 prot_Q9NY97 [extracellular] + pmet_HMR_7368 [Golgi apparatus] → H+ [Golgi apparatus] + keratan sulfate I biosynthesis, precursor 34 [Golgi apparatus] + UDP [Golgi apparatus]. (No2), encoded by B3GNT2.
- 0.00029869 prot_O43505 [extracellular] + pmet_HMR_7368 [Golgi apparatus] → H+ [Golgi apparatus] + keratan sulfate I biosynthesis, precursor 34 [Golgi apparatus] + UDP [Golgi apparatus]. (No3), encoded by B4GAT1.
- 0.00029869 prot_Q67FW5 [extracellular] + pmet_HMR_7368 [Golgi apparatus] → H+ [Golgi apparatus] + keratan sulfate I biosynthesis, precursor 34 [Golgi apparatus] + UDP [Golgi apparatus]. (No4), encoded by QTGAL.
- 0.0015694 prot_Q9C0J1 [extracellular] + pmet_HMR_7368 [Golgi apparatus] → H+ [Golgi apparatus] + keratan sulfate I biosynthesis, precursor 34 [Golgi apparatus] + UDP [Golgi apparatus]. (No5), encoded by B3GNT4.
- 0.00029869 prot_Q7Z7M8 [extracellular] + pmet_HMR_7368 [Golgi apparatus] → H+ [Golgi apparatus] + keratan sulfate I biosynthesis, precursor 34 [Golgi apparatus] + UDP [Golgi apparatus]. (No6), encoded by B3GNT8.
- 0.0015694 prot_Q9Y2A9 [extracellular] + pmet_HMR_7368 [Golgi apparatus] → H+ [Golgi apparatus] + keratan sulfate I biosynthesis, precursor 34 [Golgi apparatus] + UDP [Golgi apparatus]. (No7), encoded by B3GNT3.
- 5.4616e-08 prot_O60909 [extracellular] + pmet_HMR_7367 [Golgi apparatus] → H+ [Golgi apparatus] + keratan sulfate I biosynthesis, precursor 33 [Golgi apparatus] + UDP [Golgi apparatus]. (No2), encoded by B4GALT2.
- 5.4616e-08 prot_O43286 [extracellular] + pmet_HMR_7367 [Golgi apparatus] → H+ [Golgi apparatus] + keratan sulfate I biosynthesis, precursor 33 [Golgi apparatus] + UDP [Golgi apparatus]. (No3), encoded by B4GALT5.
- 5.4616e-08 prot_O60512 [extracellular] + pmet_HMR_7367 [Golgi apparatus] → H+ [Golgi apparatus] + keratan sulfate I biosynthesis, precursor 33 [Golgi apparatus] + UDP [Golgi apparatus]. (No4), encoded by B4GALT3.
- 0.00053419 prot_Q8NCG5 [extracellular] + pmet_HMR_7366 [Golgi apparatus] → keratan sulfate I biosynthesis, precursor 32 [Golgi apparatus] + PAP [Golgi apparatus]. (No2), encoded by CHST4.
- 0.00053419 prot_Q9Y4C5 [extracellular] + pmet_HMR_7366 [Golgi apparatus] → keratan sulfate I biosynthesis, precursor 32 [Golgi apparatus] + PAP [Golgi apparatus]. (No3), encoded by CHST2.
- 0.00053419 prot_Q9GZX3 [extracellular] + pmet_HMR_7366 [Golgi apparatus] → keratan sulfate I biosynthesis, precursor 32 [Golgi apparatus] + PAP [Golgi apparatus]. (No4), encoded by CHST6.
- 0.0015694 prot_Q9NY97 [extracellular] + pmet_HMR_7365 [Golgi apparatus] → H+ [Golgi apparatus] + keratan sulfate I biosynthesis, precursor 31 [Golgi apparatus] + UDP [Golgi apparatus]. (No2), encoded by B3GNT2.
- 0.00029869 prot_O43505 [extracellular] + pmet_HMR_7365 [Golgi apparatus] → H+ [Golgi apparatus] + keratan sulfate I biosynthesis, precursor 31 [Golgi apparatus] + UDP [Golgi apparatus]. (No3), encoded by B4GAT1.
- 0.00029869 prot_Q67FW5 [extracellular] + pmet_HMR_7365 [Golgi apparatus] → H+ [Golgi apparatus] + keratan sulfate I biosynthesis, precursor 31 [Golgi apparatus] + UDP [Golgi apparatus]. (No4), encoded by QTGAL.
- 0.0015694 prot_Q9C0J1 [extracellular] + pmet_HMR_7365 [Golgi apparatus] → H+ [Golgi apparatus] + keratan sulfate I biosynthesis, precursor 31 [Golgi apparatus] + UDP [Golgi apparatus]. (No5), encoded by B3GNT4.
- 0.00029869 prot_Q7Z7M8 [extracellular] + pmet_HMR_7365 [Golgi apparatus] → H+ [Golgi apparatus] + keratan sulfate I biosynthesis, precursor 31 [Golgi apparatus] + UDP [Golgi apparatus]. (No6), encoded by B3GNT8.
- 0.0015694 prot_Q9Y2A9 [extracellular] + pmet_HMR_7365 [Golgi apparatus] → H+ [Golgi apparatus] + keratan sulfate I biosynthesis, precursor 31 [Golgi apparatus] + UDP [Golgi apparatus]. (No7), encoded by B3GNT3.
- 5.4616e-08 prot_O60909 [extracellular] + pmet_HMR_7364 [Golgi apparatus] → H+ [Golgi apparatus] + keratan sulfate I biosynthesis, precursor 30 [Golgi apparatus] + UDP [Golgi apparatus]. (No2), encoded by B4GALT2.
- 5.4616e-08 prot_O43286 [extracellular] + pmet_HMR_7364 [Golgi apparatus] → H+ [Golgi apparatus] + keratan sulfate I biosynthesis, precursor 30 [Golgi apparatus] + UDP [Golgi apparatus]. (No3), encoded by B4GALT5.
- 5.4616e-08 prot_O60512 [extracellular] + pmet_HMR_7364 [Golgi apparatus] → H+ [Golgi apparatus] + keratan sulfate I biosynthesis, precursor 30 [Golgi apparatus] + UDP [Golgi apparatus]. (No4), encoded by B4GALT3.
- 0.00053419 prot_Q8NCG5 [extracellular] + pmet_HMR_7363 [Golgi apparatus] → keratan sulfate I biosynthesis, precursor 29 [Golgi apparatus] + PAP [Golgi apparatus]. (No2), encoded by CHST4.
- 0.00053419 prot_Q9Y4C5 [extracellular] + pmet_HMR_7363 [Golgi apparatus] → keratan sulfate I biosynthesis, precursor 29 [Golgi apparatus] + PAP [Golgi apparatus]. (No3), encoded by CHST2.
- 0.00053419 prot_Q9GZX3 [extracellular] + pmet_HMR_7363 [Golgi apparatus] → keratan sulfate I biosynthesis, precursor 29 [Golgi apparatus] + PAP [Golgi apparatus]. (No4), encoded by CHST6.
- 0.0015694 prot_Q9NY97 [extracellular] + pmet_HMR_7362 [Golgi apparatus] → H+ [Golgi apparatus] + keratan sulfate I biosynthesis, precursor 28 [Golgi apparatus] + UDP [Golgi apparatus]. (No2), encoded by B3GNT2.
- 0.00029869 prot_O43505 [extracellular] + pmet_HMR_7362 [Golgi apparatus] → H+ [Golgi apparatus] + keratan sulfate I biosynthesis, precursor 28 [Golgi apparatus] + UDP [Golgi apparatus]. (No3), encoded by B4GAT1.
- 0.00029869 prot_Q67FW5 [extracellular] + pmet_HMR_7362 [Golgi apparatus] → H+ [Golgi apparatus] + keratan sulfate I biosynthesis, precursor 28 [Golgi apparatus] + UDP [Golgi apparatus]. (No4), encoded by QTGAL.
- 0.0015694 prot_Q9C0J1 [extracellular] + pmet_HMR_7362 [Golgi apparatus] → H+ [Golgi apparatus] + keratan sulfate I biosynthesis, precursor 28 [Golgi apparatus] + UDP [Golgi apparatus]. (No5), encoded by B3GNT4.
- 0.00029869 prot_Q7Z7M8 [extracellular] + pmet_HMR_7362 [Golgi apparatus] → H+ [Golgi apparatus] + keratan sulfate I biosynthesis, precursor 28 [Golgi apparatus] + UDP [Golgi apparatus]. (No6), encoded by B3GNT8.
- 0.0015694 prot_Q9Y2A9 [extracellular] + pmet_HMR_7362 [Golgi apparatus] → H+ [Golgi apparatus] + keratan sulfate I biosynthesis, precursor 28 [Golgi apparatus] + UDP [Golgi apparatus]. (No7), encoded by B3GNT3.
- 5.4616e-08 prot_O60909 [extracellular] + pmet_HMR_7361 [Golgi apparatus] → H+ [Golgi apparatus] + keratan sulfate I biosynthesis, precursor 27 [Golgi apparatus] + UDP [Golgi apparatus]. (No2), encoded by B4GALT2.
- 5.4616e-08 prot_O43286 [extracellular] + pmet_HMR_7361 [Golgi apparatus] → H+ [Golgi apparatus] + keratan sulfate I biosynthesis, precursor 27 [Golgi apparatus] + UDP [Golgi apparatus]. (No3), encoded by B4GALT5.
- 5.4616e-08 prot_O60512 [extracellular] + pmet_HMR_7361 [Golgi apparatus] → H+ [Golgi apparatus] + keratan sulfate I biosynthesis, precursor 27 [Golgi apparatus] + UDP [Golgi apparatus]. (No4), encoded by B4GALT3.
- 0.00053419 prot_Q8NCG5 [extracellular] + pmet_HMR_7360 [Golgi apparatus] → keratan sulfate I biosynthesis, precursor 26 [Golgi apparatus] + PAP [Golgi apparatus]. (No2), encoded by CHST4.
- 0.00053419 prot_Q9Y4C5 [extracellular] + pmet_HMR_7360 [Golgi apparatus] → keratan sulfate I biosynthesis, precursor 26 [Golgi apparatus] + PAP [Golgi apparatus]. (No3), encoded by CHST2.
- 0.00053419 prot_Q9GZX3 [extracellular] + pmet_HMR_7360 [Golgi apparatus] → keratan sulfate I biosynthesis, precursor 26 [Golgi apparatus] + PAP [Golgi apparatus]. (No4), encoded by CHST6.
- 0.0015694 prot_Q9NY97 [extracellular] + pmet_HMR_7359 [Golgi apparatus] → H+ [Golgi apparatus] + keratan sulfate I biosynthesis, precursor 25 [Golgi apparatus] + UDP [Golgi apparatus]. (No2), encoded by B3GNT2.
- 0.00029869 prot_O43505 [extracellular] + pmet_HMR_7359 [Golgi apparatus] → H+ [Golgi apparatus] + keratan sulfate I biosynthesis, precursor 25 [Golgi apparatus] + UDP [Golgi apparatus]. (No3), encoded by B4GAT1.
- 0.00029869 prot_Q67FW5 [extracellular] + pmet_HMR_7359 [Golgi apparatus] → H+ [Golgi apparatus] + keratan sulfate I biosynthesis, precursor 25 [Golgi apparatus] + UDP [Golgi apparatus]. (No4), encoded by QTGAL.
- 0.0015694 prot_Q9C0J1 [extracellular] + pmet_HMR_7359 [Golgi apparatus] → H+ [Golgi apparatus] + keratan sulfate I biosynthesis, precursor 25 [Golgi apparatus] + UDP [Golgi apparatus]. (No5), encoded by B3GNT4.
- 0.00029869 prot_Q7Z7M8 [extracellular] + pmet_HMR_7359 [Golgi apparatus] → H+ [Golgi apparatus] + keratan sulfate I biosynthesis, precursor 25 [Golgi apparatus] + UDP [Golgi apparatus]. (No6), encoded by B3GNT8.
- 0.0015694 prot_Q9Y2A9 [extracellular] + pmet_HMR_7359 [Golgi apparatus] → H+ [Golgi apparatus] + keratan sulfate I biosynthesis, precursor 25 [Golgi apparatus] + UDP [Golgi apparatus]. (No7), encoded by B3GNT3.
- 5.4616e-08 prot_O60909 [extracellular] + pmet_HMR_7358 [Golgi apparatus] → H+ [Golgi apparatus] + keratan sulfate I biosynthesis, precursor 24 [Golgi apparatus] + UDP [Golgi apparatus]. (No2), encoded by B4GALT2.
- 5.4616e-08 prot_O43286 [extracellular] + pmet_HMR_7358 [Golgi apparatus] → H+ [Golgi apparatus] + keratan sulfate I biosynthesis, precursor 24 [Golgi apparatus] + UDP [Golgi apparatus]. (No3), encoded by B4GALT5.
- 5.4616e-08 prot_O60512 [extracellular] + pmet_HMR_7358 [Golgi apparatus] → H+ [Golgi apparatus] + keratan sulfate I biosynthesis, precursor 24 [Golgi apparatus] + UDP [Golgi apparatus]. (No4), encoded by B4GALT3.
- 0.00053419 prot_Q8NCG5 [extracellular] + pmet_HMR_7357 [Golgi apparatus] → keratan sulfate I biosynthesis, precursor 23 [Golgi apparatus] + PAP [Golgi apparatus]. (No2), encoded by CHST4.
- 0.00053419 prot_Q9Y4C5 [extracellular] + pmet_HMR_7357 [Golgi apparatus] → keratan sulfate I biosynthesis, precursor 23 [Golgi apparatus] + PAP [Golgi apparatus]. (No3), encoded by CHST2.
- 0.00053419 prot_Q9GZX3 [extracellular] + pmet_HMR_7357 [Golgi apparatus] → keratan sulfate I biosynthesis, precursor 23 [Golgi apparatus] + PAP [Golgi apparatus]. (No4), encoded by CHST6.
- 0.0015694 prot_Q9NY97 [extracellular] + pmet_HMR_7356 [Golgi apparatus] → H+ [Golgi apparatus] + keratan sulfate I biosynthesis, precursor 22 [Golgi apparatus] + UDP [Golgi apparatus]. (No2), encoded by B3GNT2.
- 0.00029869 prot_O43505 [extracellular] + pmet_HMR_7356 [Golgi apparatus] → H+ [Golgi apparatus] + keratan sulfate I biosynthesis, precursor 22 [Golgi apparatus] + UDP [Golgi apparatus]. (No3), encoded by B4GAT1.
- 0.00029869 prot_Q67FW5 [extracellular] + pmet_HMR_7356 [Golgi apparatus] → H+ [Golgi apparatus] + keratan sulfate I biosynthesis, precursor 22 [Golgi apparatus] + UDP [Golgi apparatus]. (No4), encoded by QTGAL.
- 0.0015694 prot_Q9C0J1 [extracellular] + pmet_HMR_7356 [Golgi apparatus] → H+ [Golgi apparatus] + keratan sulfate I biosynthesis, precursor 22 [Golgi apparatus] + UDP [Golgi apparatus]. (No5), encoded by B3GNT4.
- 0.00029869 prot_Q7Z7M8 [extracellular] + pmet_HMR_7356 [Golgi apparatus] → H+ [Golgi apparatus] + keratan sulfate I biosynthesis, precursor 22 [Golgi apparatus] + UDP [Golgi apparatus]. (No6), encoded by B3GNT8.
- 0.0015694 prot_Q9Y2A9 [extracellular] + pmet_HMR_7356 [Golgi apparatus] → H+ [Golgi apparatus] + keratan sulfate I biosynthesis, precursor 22 [Golgi apparatus] + UDP [Golgi apparatus]. (No7), encoded by B3GNT3.
- 5.4616e-08 prot_O60909 [extracellular] + pmet_HMR_7355 [Golgi apparatus] → H+ [Golgi apparatus] + keratan sulfate I biosynthesis, precursor 21 [Golgi apparatus] + UDP [Golgi apparatus]. (No2), encoded by B4GALT2.
- 5.4616e-08 prot_O43286 [extracellular] + pmet_HMR_7355 [Golgi apparatus] → H+ [Golgi apparatus] + keratan sulfate I biosynthesis, precursor 21 [Golgi apparatus] + UDP [Golgi apparatus]. (No3), encoded by B4GALT5.
- 5.4616e-08 prot_O60512 [extracellular] + pmet_HMR_7355 [Golgi apparatus] → H+ [Golgi apparatus] + keratan sulfate I biosynthesis, precursor 21 [Golgi apparatus] + UDP [Golgi apparatus]. (No4), encoded by B4GALT3.
- 0.00053419 prot_Q8NCG5 [extracellular] + pmet_HMR_7354 [Golgi apparatus] → keratan sulfate I biosynthesis, precursor 20 [Golgi apparatus] + PAP [Golgi apparatus]. (No2), encoded by CHST4.
- 0.00053419 prot_Q9Y4C5 [extracellular] + pmet_HMR_7354 [Golgi apparatus] → keratan sulfate I biosynthesis, precursor 20 [Golgi apparatus] + PAP [Golgi apparatus]. (No3), encoded by CHST2.
- 0.00053419 prot_Q9GZX3 [extracellular] + pmet_HMR_7354 [Golgi apparatus] → keratan sulfate I biosynthesis, precursor 20 [Golgi apparatus] + PAP [Golgi apparatus]. (No4), encoded by CHST6.
- 0.0015694 prot_Q9NY97 [extracellular] + pmet_HMR_7353 [Golgi apparatus] → H+ [Golgi apparatus] + keratan sulfate I biosynthesis, precursor 19 [Golgi apparatus] + UDP [Golgi apparatus]. (No2), encoded by B3GNT2.
- 0.00029869 prot_O43505 [extracellular] + pmet_HMR_7353 [Golgi apparatus] → H+ [Golgi apparatus] + keratan sulfate I biosynthesis, precursor 19 [Golgi apparatus] + UDP [Golgi apparatus]. (No3), encoded by B4GAT1.
- 0.00029869 prot_Q67FW5 [extracellular] + pmet_HMR_7353 [Golgi apparatus] → H+ [Golgi apparatus] + keratan sulfate I biosynthesis, precursor 19 [Golgi apparatus] + UDP [Golgi apparatus]. (No4), encoded by QTGAL.
- 0.0015694 prot_Q9C0J1 [extracellular] + pmet_HMR_7353 [Golgi apparatus] → H+ [Golgi apparatus] + keratan sulfate I biosynthesis, precursor 19 [Golgi apparatus] + UDP [Golgi apparatus]. (No5), encoded by B3GNT4.
- 0.00029869 prot_Q7Z7M8 [extracellular] + pmet_HMR_7353 [Golgi apparatus] → H+ [Golgi apparatus] + keratan sulfate I biosynthesis, precursor 19 [Golgi apparatus] + UDP [Golgi apparatus]. (No6), encoded by B3GNT8.
- 0.0015694 prot_Q9Y2A9 [extracellular] + pmet_HMR_7353 [Golgi apparatus] → H+ [Golgi apparatus] + keratan sulfate I biosynthesis, precursor 19 [Golgi apparatus] + UDP [Golgi apparatus]. (No7), encoded by B3GNT3.
- 5.4616e-08 prot_O60909 [extracellular] + pmet_HMR_7352 [Golgi apparatus] → H+ [Golgi apparatus] + keratan sulfate I biosynthesis, precursor 18 [Golgi apparatus] + UDP [Golgi apparatus]. (No2), encoded by B4GALT2.
- 5.4616e-08 prot_O43286 [extracellular] + pmet_HMR_7352 [Golgi apparatus] → H+ [Golgi apparatus] + keratan sulfate I biosynthesis, precursor 18 [Golgi apparatus] + UDP [Golgi apparatus]. (No3), encoded by B4GALT5.
- 5.4616e-08 prot_O60512 [extracellular] + pmet_HMR_7352 [Golgi apparatus] → H+ [Golgi apparatus] + keratan sulfate I biosynthesis, precursor 18 [Golgi apparatus] + UDP [Golgi apparatus]. (No4), encoded by B4GALT3.
- 0.00053419 prot_Q8NCG5 [extracellular] + pmet_HMR_7351 [Golgi apparatus] → keratan sulfate I biosynthesis, precursor 17 [Golgi apparatus] + PAP [Golgi apparatus]. (No2), encoded by CHST4.
- 0.00053419 prot_Q9Y4C5 [extracellular] + pmet_HMR_7351 [Golgi apparatus] → keratan sulfate I biosynthesis, precursor 17 [Golgi apparatus] + PAP [Golgi apparatus]. (No3), encoded by CHST2.
- 0.00053419 prot_Q9GZX3 [extracellular] + pmet_HMR_7351 [Golgi apparatus] → keratan sulfate I biosynthesis, precursor 17 [Golgi apparatus] + PAP [Golgi apparatus]. (No4), encoded by CHST6.
- 0.0015694 prot_Q9NY97 [extracellular] + pmet_HMR_7350 [Golgi apparatus] → H+ [Golgi apparatus] + keratan sulfate I biosynthesis, precursor 16 [Golgi apparatus] + UDP [Golgi apparatus]. (No2), encoded by B3GNT2.
- 0.00029869 prot_O43505 [extracellular] + pmet_HMR_7350 [Golgi apparatus] → H+ [Golgi apparatus] + keratan sulfate I biosynthesis, precursor 16 [Golgi apparatus] + UDP [Golgi apparatus]. (No3), encoded by B4GAT1.
- 0.00029869 prot_Q67FW5 [extracellular] + pmet_HMR_7350 [Golgi apparatus] → H+ [Golgi apparatus] + keratan sulfate I biosynthesis, precursor 16 [Golgi apparatus] + UDP [Golgi apparatus]. (No4), encoded by QTGAL.
- 0.0015694 prot_Q9C0J1 [extracellular] + pmet_HMR_7350 [Golgi apparatus] → H+ [Golgi apparatus] + keratan sulfate I biosynthesis, precursor 16 [Golgi apparatus] + UDP [Golgi apparatus]. (No5), encoded by B3GNT4.
- 0.00029869 prot_Q7Z7M8 [extracellular] + pmet_HMR_7350 [Golgi apparatus] → H+ [Golgi apparatus] + keratan sulfate I biosynthesis, precursor 16 [Golgi apparatus] + UDP [Golgi apparatus]. (No6), encoded by B3GNT8.
- 0.0015694 prot_Q9Y2A9 [extracellular] + pmet_HMR_7350 [Golgi apparatus] → H+ [Golgi apparatus] + keratan sulfate I biosynthesis, precursor 16 [Golgi apparatus] + UDP [Golgi apparatus]. (No7), encoded by B3GNT3.
- 5.4616e-08 prot_O60909 [extracellular] + pmet_HMR_7349 [Golgi apparatus] → H+ [Golgi apparatus] + keratan sulfate I biosynthesis, precursor 15 [Golgi apparatus] + UDP [Golgi apparatus]. (No2), encoded by B4GALT2.
- 5.4616e-08 prot_O43286 [extracellular] + pmet_HMR_7349 [Golgi apparatus] → H+ [Golgi apparatus] + keratan sulfate I biosynthesis, precursor 15 [Golgi apparatus] + UDP [Golgi apparatus]. (No3), encoded by B4GALT5.
- 5.4616e-08 prot_O60512 [extracellular] + pmet_HMR_7349 [Golgi apparatus] → H+ [Golgi apparatus] + keratan sulfate I biosynthesis, precursor 15 [Golgi apparatus] + UDP [Golgi apparatus]. (No4), encoded by B4GALT3.
- 0.00053419 prot_Q8NCG5 [extracellular] + pmet_HMR_7348 [Golgi apparatus] → keratan sulfate I biosynthesis, precursor 14 [Golgi apparatus] + PAP [Golgi apparatus]. (No2), encoded by CHST4.
- 0.00053419 prot_Q9Y4C5 [extracellular] + pmet_HMR_7348 [Golgi apparatus] → keratan sulfate I biosynthesis, precursor 14 [Golgi apparatus] + PAP [Golgi apparatus]. (No3), encoded by CHST2.
- 0.00053419 prot_Q9GZX3 [extracellular] + pmet_HMR_7348 [Golgi apparatus] → keratan sulfate I biosynthesis, precursor 14 [Golgi apparatus] + PAP [Golgi apparatus]. (No4), encoded by CHST6.
- 0.0015694 prot_Q9NY97 [extracellular] + pmet_HMR_7347 [Golgi apparatus] → H+ [Golgi apparatus] + keratan sulfate I biosynthesis, precursor 13 [Golgi apparatus] + UDP [Golgi apparatus]. (No2), encoded by B3GNT2.
- 0.00029869 prot_O43505 [extracellular] + pmet_HMR_7347 [Golgi apparatus] → H+ [Golgi apparatus] + keratan sulfate I biosynthesis, precursor 13 [Golgi apparatus] + UDP [Golgi apparatus]. (No3), encoded by B4GAT1.
- 0.00029869 prot_Q67FW5 [extracellular] + pmet_HMR_7347 [Golgi apparatus] → H+ [Golgi apparatus] + keratan sulfate I biosynthesis, precursor 13 [Golgi apparatus] + UDP [Golgi apparatus]. (No4), encoded by QTGAL.
- 0.0015694 prot_Q9C0J1 [extracellular] + pmet_HMR_7347 [Golgi apparatus] → H+ [Golgi apparatus] + keratan sulfate I biosynthesis, precursor 13 [Golgi apparatus] + UDP [Golgi apparatus]. (No5), encoded by B3GNT4.
- 0.00029869 prot_Q7Z7M8 [extracellular] + pmet_HMR_7347 [Golgi apparatus] → H+ [Golgi apparatus] + keratan sulfate I biosynthesis, precursor 13 [Golgi apparatus] + UDP [Golgi apparatus]. (No6), encoded by B3GNT8.
- 0.0015694 prot_Q9Y2A9 [extracellular] + pmet_HMR_7347 [Golgi apparatus] → H+ [Golgi apparatus] + keratan sulfate I biosynthesis, precursor 13 [Golgi apparatus] + UDP [Golgi apparatus]. (No7), encoded by B3GNT3.
- 5.4616e-08 prot_O60909 [extracellular] + pmet_HMR_7346 [Golgi apparatus] → H+ [Golgi apparatus] + keratan sulfate I biosynthesis, precursor 12 [Golgi apparatus] + UDP [Golgi apparatus]. (No2), encoded by B4GALT2.
- 5.4616e-08 prot_O43286 [extracellular] + pmet_HMR_7346 [Golgi apparatus] → H+ [Golgi apparatus] + keratan sulfate I biosynthesis, precursor 12 [Golgi apparatus] + UDP [Golgi apparatus]. (No3), encoded by B4GALT5.
- 5.4616e-08 prot_O60512 [extracellular] + pmet_HMR_7346 [Golgi apparatus] → H+ [Golgi apparatus] + keratan sulfate I biosynthesis, precursor 12 [Golgi apparatus] + UDP [Golgi apparatus]. (No4), encoded by B4GALT3.